# Cardiolipin Biosynthesis CL(16:0/22:6(4Z,7Z,10Z,13Z,16Z,19Z)/18:2(9Z,12Z)/18:2(9Z,12Z)) (SMP0027467, PW028344)

Organism: Homo sapiens
Category: Metabolite Pathway / Metabolic

## Reactions
1. NADH + Dihydroxyacetone phosphate + Hydrogen Ion => NAD + Glycerol 3-phosphate; catalysed by Glycerol-3-phosphate dehydrogenase [NAD(+)], cytoplasmic (GPD1)
2. Palmityl-CoA + Glycerol 3-phosphate => Coenzyme A + LPA(16:0/0:0); catalysed by Glycerol-3-phosphate acyltransferase 1, mitochondrial (GPAM)
3. Docosahexaenoyl-CoA + LPA(16:0/0:0) => Coenzyme A + PA(16:0/22:6(4Z,7Z,10Z,13Z,16Z,19Z)); catalysed by 1-acyl-sn-glycerol-3-phosphate acyltransferase epsilon (AGPAT5)
4. Cytidine triphosphate + PA(16:0/22:6(4Z,7Z,10Z,13Z,16Z,19Z)) => CDP-DG(16:0/22:6(4Z,7Z,10Z,13Z,16Z,19Z)) + Pyrophosphate; catalysed by Phosphatidate cytidylyltransferase 2 (CDS2); EC 2.7.7.41
5. CDP-DG(16:0/22:6(4Z,7Z,10Z,13Z,16Z,19Z)) + Glycerol 3-phosphate => Cytidine monophosphate + PGP(16:0/22:6(4Z,7Z,10Z,13Z,16Z,19Z)); catalysed by CDP-diacylglycerol--glycerol-3-phosphate 3-phosphatidyltransferase, mitochondrial (PGS1); EC 2.7.8.5
6. Water + PGP(16:0/22:6(4Z,7Z,10Z,13Z,16Z,19Z)) => PG(16:0/22:6(4Z,7Z,10Z,13Z,16Z,19Z)) + Phosphate; catalysed by Phosphatidylglycerophosphatase and protein-tyrosine phosphatase 1 (PTPMT1)
7. CDP-DG(18:2(9Z,12Z)/18:2(9Z,12Z)) + PG(16:0/22:6(4Z,7Z,10Z,13Z,16Z,19Z)) => Cytidine monophosphate + CL(16:0/22:6(4Z,7Z,10Z,13Z,16Z,19Z)/18:2(9Z,12Z)/18:2(9Z,12Z)); catalysed by Cardiolipin synthase (CRLS1)

## Linked pathways
Glycolysis via Dihydroxyacetone phosphate

## Proteins
Phosphatidate cytidylyltransferase 2 (CDS2, O95674); Cardiolipin synthase (CRLS1, Q9UJA2); CDP-diacylglycerol--glycerol-3-phosphate 3-phosphatidyltransferase, mitochondrial (PGS1, Q32NB8); Glycerol-3-phosphate acyltransferase 1, mitochondrial (GPAM, Q9HCL2); Glycerol-3-phosphate dehydrogenase [NAD(+)], cytoplasmic (GPD1, P21695); Phosphatidylglycerophosphatase and protein-tyrosine phosphatase 1 (PTPMT1, Q8WUK0); 1-acyl-sn-glycerol-3-phosphate acyltransferase epsilon (AGPAT5, Q9NUQ2)

## Metabolites
CDP-DG(16:0/22:6(4Z,7Z,10Z,13Z,16Z,19Z)); CDP-DG(18:2(9Z,12Z)/18:2(9Z,12Z)); CL(16:0/22:6(4Z,7Z,10Z,13Z,16Z,19Z)/18:2(9Z,12Z)/18:2(9Z,12Z)); Coenzyme A; Cytidine monophosphate; Cytidine triphosphate; Dihydroxyacetone phosphate; Docosahexaenoyl-CoA; Glycerol 3-phosphate; Hydrogen Ion; LPA(16:0/0:0); NAD; NADH; PA(16:0/22:6(4Z,7Z,10Z,13Z,16Z,19Z)); PG(16:0/22:6(4Z,7Z,10Z,13Z,16Z,19Z)); PGP(16:0/22:6(4Z,7Z,10Z,13Z,16Z,19Z)); Palmityl-CoA; Phosphate; Pyrophosphate; Water

## Description
Cardiolipin (CL) is an important component of the inner mitochondrial membrane where it constitutes about 20% of the total lipid composition. It is essential for the optimal function of numerous enzymes that are involved in mitochondrial energy metabolism. (Wikipedia) Cardiolipin biosynthesis occurs mainly in the mitochondria, but there also exists an alternative synthesis route for CDP-diacylglycerol that takes place in the endoplasmic reticulum. This second route may supplement this pathway. All membrane-localized enzymes are coloured dark green in the image. First, dihydroxyacetone phosphate (or glycerone phosphate) from glycolysis is used by the cytosolic enzyme glycerol-3-phosphate dehydrogenase [NAD(+)] to synthesize sn-glycerol 3-phosphate. Second, the mitochondrial outer membrane enzyme glycerol-3-phosphate acyltransferase esterifies an acyl-group to the sn-1 position of sn-glycerol 3-phosphate to form 1-acyl-sn-glycerol 3-phosphate (lysophosphatidic acid or LPA). Third, the enzyme 1-acyl-sn-glycerol-3-phosphate acyltransferase converts LPA into phosphatidic acid (PA or 1,2-diacyl-sn-glycerol 3-phosphate) by esterifying an acyl-group to the sn-2 position of the glycerol backbone. PA is then transferred to the inner mitochondrial membrane to continue cardiolipin synthesis. Fourth, magnesium-dependent phosphatidate cytidylyltransferase catalyzes the conversion of PA into CDP-diacylglycerol. Fifth, CDP-diacylglycerol--glycerol-3-phosphate 3-phosphatidyltransferase synthesizes phosphatidylglycerophosphate (PGP). Sixth, phosphatidylglycerophosphatase and protein-tyrosine phosphatase dephosphorylates PGP to form phosphatidylglycerol (PG). Last, cardiolipin synthase catalyzes the synthesis of cardiolipin by transferring a phosphatidyl group from a second CDP-diacylglycerol to PG. It requires a divalent metal cation cofactor.

## References
PMID 16678169, PMID 21173190, PMID 22409430, PMID 18238778, PMID 16460752, PMID 24549054, PMID 7772607, PMID 14702039, PMID 17974005